# Metabolic pathways - Myroides odoratimimus (part 4 of 6)
KEGG pathway mod01100
Organism: Myroides odoratimimus (Prokaryotes > Bacteria > Bacteroidota > Myroides)
Genes are placed on KEGG's reference pathway by orthology. The organism may not use every step.

## Isoleucine biosynthesis, pyruvate => 2-oxobutanoate (module M00535, partly present)
Step 4: D-erythro-3-Methylmalate <=> 2-Oxobutanoate. 2-Oxobutanoate + CO2 + NADH + H+ <=> D-erythro-3-Methylmalate + NAD+ (R00994, EC 1.1.1.85). Catalysed by 3-isopropylmalate dehydrogenase: AS202_10180.

## Cysteine biosynthesis, methionine => cysteine (module M00609, partly present)
Step 1: L-Methionine <=> S-Adenosyl-L-methionine. Reaction R00177 (AS202_11590), as in step 1 of module M00035.
Step 2: S-Adenosyl-L-methionine <=> S-Adenosyl-L-homocysteine. Reaction R10404. No gene is listed for this step.
Step 3: S-Adenosyl-L-homocysteine <=> S-Ribosyl-L-homocysteine. S-Adenosyl-L-homocysteine + H2O <=> S-Ribosyl-L-homocysteine + Adenine (R00194, EC 3.2.2.9). Catalysed by adenosylhomocysteine nucleosidase: AS202_05970.
Step 4: S-Ribosyl-L-homocysteine <=> L-Homocysteine. Reaction R01291. No gene is listed for this step.
Step 5: L-Homocysteine <=> L-Cystathionine. Reaction R10305. No gene is listed for this step.
Step 6: L-Cystathionine <=> L-Cysteine. L-Cystathionine + H2O <=> L-Cysteine + Ammonia + 2-Oxobutanoate (R01001, EC 4.4.1.1). Catalysed by cystathionine gamma-lyase / homocysteine desulfhydrase: AS202_07005.

## Thiamine salvage pathway, HMP/HET => TMP (module M00899, partly present)
Step 1: 5-(2-Hydroxyethyl)-4-methylthiazole <=> 4-Methyl-5-(2-phosphooxyethyl)thiazole. Reaction R04448. No gene is listed for this step.
Step 2: New starting compound: 4-Amino-5-hydroxymethyl-2-methylpyrimidine <=> 4-Amino-2-methyl-5-(phosphooxymethyl)pyrimidine. ATP + 4-Amino-5-hydroxymethyl-2-methylpyrimidine <=> ADP + 4-Amino-2-methyl-5-(phosphooxymethyl)pyrimidine (R03471, EC 2.7.1.49). Catalysed by hydroxymethylpyrimidine/phosphomethylpyrimidine kinase: AS202_03885.
Step 3: 4-Amino-2-methyl-5-(phosphooxymethyl)pyrimidine <=> 4-Amino-5-hydroxymethyl-2-methylpyrimidine diphosphate. Reaction R04509 (AS202_03885), as in step 7 of module M00127.
Step 4: 4-Amino-5-hydroxymethyl-2-methylpyrimidine diphosphate + 4-Methyl-5-(2-phosphooxyethyl)thiazole <=> Thiamin monophosphate. 4-Amino-5-hydroxymethyl-2-methylpyrimidine diphosphate + 4-Methyl-5-(2-phosphooxyethyl)thiazole <=> Diphosphate + Thiamin monophosphate (R03223, EC 2.5.1.3). Catalysed by thiamine-phosphate pyrophosphorylase: AS202_03880, AS202_03890.

## Serine biosynthesis, glycerate-3P => serine (module M00020, partly present)
Step 1: 3-Phospho-D-glycerate <=> 3-Phosphonooxypyruvate. 3-Phospho-D-glycerate + NAD+ <=> 3-Phosphonooxypyruvate + NADH + H+ (R01513, EC 1.1.1.95). Catalysed by D-3-phosphoglycerate dehydrogenase / 2-oxoglutarate reductase: AS202_04970, AS202_10250.
Step 2: 3-Phosphonooxypyruvate <=> O-Phospho-L-serine. O-Phospho-L-serine + 2-Oxoglutarate <=> 3-Phosphonooxypyruvate + L-Glutamate (R04173, EC 2.6.1.52). Catalysed by phosphoserine aminotransferase: AS202_10245.
Step 3: O-Phospho-L-serine <=> L-Serine. Reaction R00582. No gene is listed for this step.

## Acylglycerol degradation (module M00098, partly present)
Step 1: Triacylglycerol <=> 1,2-Diacyl-sn-glycerol. Triacylglycerol + H2O <=> 1,2-Diacyl-sn-glycerol + Fatty acid (R02250, EC 3.1.1.3). Catalysed by triacylglycerol lipase: AS202_14060.
Step 2: 1,2-Diacyl-sn-glycerol <=> 1-Acylglycerol. 1,2-Diacyl-sn-glycerol + H2O <=> 1-Acylglycerol + Fatty acid (R02687, EC 3.1.1.3). Catalysed by triacylglycerol lipase: AS202_14060.
Step 3: 1-Acylglycerol <=> Glycerol. Reaction R01351. No gene is listed for this step.

## Guanine ribonucleotide degradation, GMP => Urate (module M00959, partly present)
Step 1: GMP <=> Guanosine. GMP + H2O <=> Guanosine + Orthophosphate (R01227, EC 3.1.3.5). Catalysed by 5'/3'-nucleotidase: AS202_07345.
Step 2: Guanosine <=> Guanine. Guanosine + Orthophosphate <=> Guanine + alpha-D-Ribose 1-phosphate (R02147, EC 2.4.2.1). Catalysed by purine-nucleoside phosphorylase: AS202_10490.
Step 3: Guanine <=> Xanthine. Reaction R01676. No gene is listed for this step.
Step 4: Xanthine <=> Urate. Reaction R02103 or R02107. No gene is listed for this step.

## UDP-GalNAcA biosynthesis, UDP-GlcNAc => UDP-GalNAcA (module M01036, partly present)
Step 1: UDP-N-acetyl-alpha-D-glucosamine <=> UDP-N-acetyl-2-amino-2-deoxy-D-glucuronate. UDP-N-acetyl-alpha-D-glucosamine + 2 NAD+ + H2O <=> UDP-N-acetyl-2-amino-2-deoxy-D-glucuronate + 2 NADH + 2 H+ (R00421, EC 1.1.1.136). Catalysed by UDP-N-acetyl-D-glucosamine/UDP-N-acetyl-D-galactosamine dehydrogenase: AS202_18615.
Step 2: UDP-N-acetyl-2-amino-2-deoxy-D-glucuronate <=> UDP-N-acetyl-D-galactosaminuronic acid. Reaction R08706. No gene is listed for this step.
Step 3: From the substrate of step 1: UDP-N-acetyl-alpha-D-glucosamine <=> UDP-N-acetyl-D-galactosamine. Reaction R00418. No gene is listed for this step.
Step 4: UDP-N-acetyl-D-galactosamine <=> UDP-N-acetyl-D-galactosaminuronic acid. UDP-N-acetyl-D-galactosamine + 2 NAD+ + H2O <=> UDP-N-acetyl-D-galactosaminuronic acid + 2 NADH + 2 H+ (R06894, EC 1.1.1.-). Catalysed by UDP-N-acetyl-D-glucosamine/UDP-N-acetyl-D-galactosamine dehydrogenase: AS202_18615.

## Further reactions
* (S)-3-Hydroxyhexadecanoyl-CoA <=> 3-Oxopalmitoyl-CoA. (S)-3-Hydroxyhexadecanoyl-CoA + NAD+ <=> 3-Oxopalmitoyl-CoA + NADH + H+ (R04737, EC 1.1.1.35). Catalysed by 3-hydroxyacyl-CoA dehydrogenase: AS202_12945.
* 3-Oxopalmitoyl-CoA <=> Tetradecanoyl-CoA + Acetyl-CoA. Tetradecanoyl-CoA + Acetyl-CoA <=> CoA + 3-Oxopalmitoyl-CoA (R03991, EC 2.3.1.16). Catalysed by acetyl-CoA acyltransferase: AS202_12940.
* (S)-3-Hydroxytetradecanoyl-CoA <=> 3-Oxotetradecanoyl-CoA. (S)-3-Hydroxytetradecanoyl-CoA + NAD+ <=> 3-Oxotetradecanoyl-CoA + NADH (R04739, EC 1.1.1.35). Catalysed by 3-hydroxyacyl-CoA dehydrogenase: AS202_12945.
* 3-Oxotetradecanoyl-CoA <=> Lauroyl-CoA + Acetyl-CoA. Lauroyl-CoA + Acetyl-CoA <=> CoA + 3-Oxotetradecanoyl-CoA (R03858, EC 2.3.1.16). Catalysed by acetyl-CoA acyltransferase: AS202_12940.
* (S)-3-Hydroxydodecanoyl-CoA <=> 3-Oxododecanoyl-CoA. (S)-3-Hydroxydodecanoyl-CoA + NAD+ <=> 3-Oxododecanoyl-CoA + NADH + H+ (R04741, EC 1.1.1.35). Catalysed by 3-hydroxyacyl-CoA dehydrogenase: AS202_12945.
* 3-Oxododecanoyl-CoA <=> Decanoyl-CoA + Acetyl-CoA. Decanoyl-CoA + Acetyl-CoA <=> CoA + 3-Oxododecanoyl-CoA (R04742, EC 2.3.1.16). Catalysed by acetyl-CoA acyltransferase: AS202_12940.
* (S)-Hydroxydecanoyl-CoA <=> 3-Oxodecanoyl-CoA. (S)-Hydroxydecanoyl-CoA + NAD+ <=> 3-Oxodecanoyl-CoA + NADH + H+ (R04743, EC 1.1.1.35). Catalysed by 3-hydroxyacyl-CoA dehydrogenase: AS202_12945.
* 3-Oxodecanoyl-CoA <=> Octanoyl-CoA + Acetyl-CoA. Octanoyl-CoA + Acetyl-CoA <=> CoA + 3-Oxodecanoyl-CoA (R03778, EC 2.3.1.16). Catalysed by acetyl-CoA acyltransferase: AS202_12940.
* (S)-3-Hydroxyoctanoyl-CoA <=> 3-Oxooctanoyl-CoA. (S)-3-Hydroxyoctanoyl-CoA + NAD+ <=> 3-Oxooctanoyl-CoA + NADH + H+ (R04745, EC 1.1.1.35). Catalysed by 3-hydroxyacyl-CoA dehydrogenase: AS202_12945.
* 3-Oxooctanoyl-CoA <=> Hexanoyl-CoA + Acetyl-CoA. Hexanoyl-CoA + Acetyl-CoA <=> CoA + 3-Oxooctanoyl-CoA (R04747, EC 2.3.1.16). Catalysed by acetyl-CoA acyltransferase: AS202_12940.
* (S)-Hydroxyhexanoyl-CoA <=> 3-Oxohexanoyl-CoA. (S)-Hydroxyhexanoyl-CoA + NAD+ <=> 3-Oxohexanoyl-CoA + NADH + H+ (R04748, EC 1.1.1.35). Catalysed by 3-hydroxyacyl-CoA dehydrogenase: AS202_12945.
* 3-Oxohexanoyl-CoA <=> Butanoyl-CoA + Acetyl-CoA. Acetyl-CoA + Butanoyl-CoA <=> CoA + 3-Oxohexanoyl-CoA (R01177, EC 2.3.1.16, 2.3.1.9). Catalysed by acetyl-CoA C-acetyltransferase: AS202_00670; acetyl-CoA acyltransferase: AS202_12940.
* Crotonoyl-CoA <=> (S)-3-Hydroxybutanoyl-CoA. (S)-3-Hydroxybutanoyl-CoA <=> Crotonoyl-CoA + H2O (R03026, EC 4.2.1.150). Catalysed by short-chain-enoyl-CoA hydratase: AS202_04385.
* (S)-3-Hydroxybutanoyl-CoA <=> Acetoacetyl-CoA. (S)-3-Hydroxybutanoyl-CoA + NAD+ <=> Acetoacetyl-CoA + NADH + H+ (R01975, EC 1.1.1.35). Catalysed by 3-hydroxyacyl-CoA dehydrogenase: AS202_12945.
* Delta7-Avenasterol <=> 5-Dehydroavenasterol. Delta7-Avenasterol + 2 Ferrocytochrome b5 + Oxygen + 2 H+ <=> 5-Dehydroavenasterol + 2 Ferricytochrome b5 + 2 H2O (R07486, EC 1.14.19.20). Catalysed by Delta7-sterol 5-desaturase: AS202_13795.
* Episterol <=> 5-Dehydroepisterol. Episterol + 2 Ferrocytochrome b5 + Oxygen + 2 H+ <=> 5-Dehydroepisterol + 2 Ferricytochrome b5 + 2 H2O (R07491, EC 1.14.19.20). Catalysed by Delta7-sterol 5-desaturase: AS202_13795.
* 3-Oxopropanoate <=> 3-Hydroxypropanoate. 3-Hydroxypropanoate + NADP+ <=> 3-Oxopropanoate + NADPH + H+ (R09289, EC 1.1.1.-). Catalysed by 3-hydroxy acid dehydrogenase / malonic semialdehyde reductase: AS202_07645.
* 7,9,12-Octaketide intermediate 3 <=> Octaketide bicyclic intermediate. 7,9,12-Octaketide intermediate 3 <=> Octaketide bicyclic intermediate + H2O (R09305, EC 4.-.-.-). Catalysed by cyclase: AS202_08120.
* Lathosterol <=> 7-Dehydrocholesterol. Lathosterol + 2 Ferrocytochrome b5 + Oxygen + 2 H+ <=> 7-Dehydrocholesterol + 2 Ferricytochrome b5 + 2 H2O (R07215, EC 1.14.19.20). Catalysed by Delta7-sterol 5-desaturase: AS202_13795.
* 3-Oxo-OPC8-CoA <=> OPC6-CoA. OPC6-CoA + Acetyl-CoA <=> CoA + 3-Oxo-OPC8-CoA (R07891, EC 2.3.1.16). Catalysed by acetyl-CoA acyltransferase: AS202_12940.
* 3-Oxo-OPC6-CoA <=> OPC4-CoA. OPC4-CoA + Acetyl-CoA <=> CoA + 3-Oxo-OPC6-CoA (R07895, EC 2.3.1.16). Catalysed by acetyl-CoA acyltransferase: AS202_12940.
* 3-Oxo-OPC4-CoA <=> (+)-7-Isojasmonic acid CoA. (+)-7-Isojasmonic acid CoA + Acetyl-CoA <=> CoA + 3-Oxo-OPC4-CoA (R07899, EC 2.3.1.16). Catalysed by acetyl-CoA acyltransferase: AS202_12940.
* (2S)-Ethylmalonyl-CoA <=> (2R)-Ethylmalonyl-CoA (R09979, EC 5.1.99.1). Catalysed by methylmalonyl-CoA/ethylmalonyl-CoA epimerase: AS202_07830.
* D-Erythrose 4-phosphate + Glycerone phosphate <=> Sedoheptulose 1,7-bisphosphate. Sedoheptulose 1,7-bisphosphate <=> Glycerone phosphate + D-Erythrose 4-phosphate (R01829, EC 4.1.2.13). Catalysed by fructose-bisphosphate aldolase, class II: AS202_08720.
* 5'-Methylthioadenosine <=> 5-Methylthio-D-ribose. 5'-Methylthioadenosine + H2O <=> Adenine + 5-Methylthio-D-ribose (R01401, EC 3.2.2.9). Catalysed by adenosylhomocysteine nucleosidase: AS202_05970.
* 5-Oxopentanoate <=> Glutarate. 5-Oxopentanoate + NAD+ + H2O <=> Glutarate + NADH + H+ (R02401, EC 1.2.1.20). Catalysed by succinate-semialdehyde dehydrogenase / glutarate-semialdehyde dehydrogenase: AS202_06135, AS202_15955.
* Glutaryl-CoA <=> Crotonoyl-CoA. Glutaryl-CoA + Electron-transferring flavoprotein <=> Crotonoyl-CoA + Reduced electron-transferring flavoprotein + CO2 (R02488, EC 1.3.8.6). Catalysed by glutaryl-CoA dehydrogenase: AS202_06945.
* L-2-Aminoadipate 6-semialdehyde <=> L-2-Aminoadipate (R13037). Catalysed by L-aminoadipate-semialdehyde dehydrogenase: AS202_05030.
* alpha-D-Glucose 6-phosphate <=> beta-D-Glucose 6-phosphate (R02739, EC 5.3.1.9). Catalysed by glucose-6-phosphate isomerase: pgi.
* Uridine <=> alpha-D-Ribose 1-phosphate. Uridine + Orthophosphate <=> Uracil + alpha-D-Ribose 1-phosphate (R01876, EC 2.4.2.3). Catalysed by uridine phosphorylase: AS202_13495.
* 2-Methoxy-6-all-trans-polyprenyl-1,4-benzoquinol <=> 5-Methoxy-2-methyl-3-(all-trans-polyprenyl)benzene-1,4-diol. S-Adenosyl-L-methionine + 2-Methoxy-6-all-trans-polyprenyl-1,4-benzoquinol <=> S-Adenosyl-L-homocysteine + 5-Methoxy-2-methyl-3-(all-trans-polyprenyl)benzene-1,4-diol (R09737, EC 2.1.1.201). Catalysed by demethylmenaquinone methyltransferase / 2-methoxy-6-polyprenyl-1,4-benzoquinol methylase: AS202_08740.
* UDP-glucose <=> UDP-glucuronate. UDP-glucose + H2O + 2 NAD+ <=> UDP-glucuronate + 2 NADH + 2 H+ (R00286, EC 1.1.1.22). Catalysed by UDPglucose 6-dehydrogenase: AS202_18265, AS202_18625.
* Cob(II)yrinate a,c diamide <=> Adenosyl cobyrinate a,c diamide. 2 ATP + 2 Cob(II)yrinate a,c diamide + [Reduced NADPH---hemoprotein reductase] <=> 2 Triphosphate + 2 Adenosyl cobyrinate a,c diamide + [Oxidized NADPH---hemoprotein reductase] (R12184, EC 2.5.1.17). Catalysed by cob(I)alamin adenosyltransferase: AS202_09485.
* Dimethylbenzimidazole <=> N1-(5-Phospho-alpha-D-ribosyl)-5,6-dimethylbenzimidazole. Nicotinate D-ribonucleotide + Dimethylbenzimidazole <=> Nicotinate + N1-(5-Phospho-alpha-D-ribosyl)-5,6-dimethylbenzimidazole + H+ (R04148, EC 2.4.2.21). Catalysed by nicotinate-nucleotide--dimethylbenzimidazole phosphoribosyltransferase: AS202_09900.
* N1-(5-Phospho-alpha-D-ribosyl)-5,6-dimethylbenzimidazole <=> alpha-Ribazole. N1-(5-Phospho-alpha-D-ribosyl)-5,6-dimethylbenzimidazole + H2O <=> alpha-Ribazole + Orthophosphate (R04594, EC 3.1.3.73). Catalysed by alpha-ribazole phosphatase: AS202_09890.
* Adenosine-GDP-cobinamide + alpha-Ribazole <=> Cobamide coenzyme. Cobamide coenzyme + GMP <=> Adenosine-GDP-cobinamide + alpha-Ribazole (R05223, EC 2.7.8.26). Catalysed by adenosylcobinamide-GDP ribazoletransferase: AS202_09895.
* 2-Hydroxy-6-ketononatrienedioate <=> 2-Hydroxy-2,4-pentadienoate. 2-Hydroxy-6-ketononatrienedioate + H2O <=> 2-Hydroxy-2,4-pentadienoate + Fumarate (R06789, EC 3.7.1.14). Catalysed by 2-hydroxy-6-oxonona-2,4-dienedioate hydrolase: AS202_03625.
* Phenylacetic acid <=> Phenylacetyl-CoA. ATP + Phenylacetic acid + CoA <=> AMP + Diphosphate + Phenylacetyl-CoA (R02539, EC 6.2.1.30). Catalysed by phenylacetate-CoA ligase: AS202_05415.
* Phenylacetyl-CoA <=> 2-(1,2-Epoxy-1,2-dihydrophenyl)acetyl-CoA. Phenylacetyl-CoA + Oxygen + NADPH + H+ <=> 2-(1,2-Epoxy-1,2-dihydrophenyl)acetyl-CoA + H2O + NADP+ (R09838, EC 1.14.13.149). Catalysed by ring-1,2-phenylacetyl-CoA epoxidase subunit PaaE: AS202_05110.
* (3S)-3-Hydroxyadipyl-CoA <=> 3-Oxoadipyl-CoA. (3S)-3-Hydroxyadipyl-CoA + NAD+ <=> 3-Oxoadipyl-CoA + NADH + H+ (R06941, EC 1.1.1.157). Catalysed by 3-hydroxybutyryl-CoA dehydrogenase: AS202_18930.
* 3-Oxoadipyl-CoA <=> Succinyl-CoA. Succinyl-CoA + Acetyl-CoA <=> CoA + 3-Oxoadipyl-CoA (R00829, EC 2.3.1.16). Catalysed by acetyl-CoA acyltransferase: AS202_12940.
* Coproporphyrin III <=> Fe-coproporphyrin III. Fe-coproporphyrin III + 2 H+ <=> Coproporphyrin III + Fe2+ (R11329, EC 4.99.1.9). Catalysed by protoporphyrin/coproporphyrin ferrochelatase: AS202_04370.
* Glycine <=> Iminoglycine. Glycine + Oxygen <=> Iminoglycine + Hydrogen peroxide (R07463, EC 1.4.3.19). Catalysed by glycine oxidase: AS202_03160.
* (Z)-But-2-ene-1,2,3-tricarboxylate <=> (2S,3R)-3-Hydroxybutane-1,2,3-tricarboxylate. (2S,3R)-3-Hydroxybutane-1,2,3-tricarboxylate <=> (Z)-But-2-ene-1,2,3-tricarboxylate + H2O (R04425, EC 4.2.1.99). Catalysed by aconitate hydratase 2 / 2-methylisocitrate dehydratase: AS202_11115.
* L-Leucine <=> 4-Methyl-2-oxopentanoate. L-Leucine + 2-Oxoglutarate <=> 4-Methyl-2-oxopentanoate + L-Glutamate (R01090, EC 2.6.1.42). Catalysed by branched-chain amino acid aminotransferase: AS202_09795, AS202_16370.
* 4-Methyl-2-oxopentanoate + Thiamin diphosphate <=> 3-Methyl-1-hydroxybutyl-ThPP + CO2 (R07601, EC 1.2.4.4). Catalysed by 2-oxoisovalerate dehydrogenase E1 component: AS202_11890.
* 3-Methyl-1-hydroxybutyl-ThPP + Enzyme N6-(lipoyl)lysine <=> [Dihydrolipoyllysine-residue (2-methylpropanoyl)transferase] S-(3-methylbutanoyl)dihydrolipoyllysine + Thiamin diphosphate (R07602, EC 1.2.4.4). Catalysed by 2-oxoisovalerate dehydrogenase E1 component: AS202_11890.
* 3-Methylcrotonyl-CoA <=> 3-Methylglutaconyl-CoA. ATP + 3-Methylcrotonyl-CoA + HCO3- <=> ADP + Orthophosphate + 3-Methylglutaconyl-CoA (R04138, EC 6.4.1.4). Catalysed by 3-methylcrotonyl-CoA carboxylase beta subunit: AS202_15860.
* (S)-3-Hydroxy-3-methylglutaryl-CoA <=> Acetoacetate. (S)-3-Hydroxy-3-methylglutaryl-CoA <=> Acetyl-CoA + Acetoacetate (R01360, EC 4.1.3.4). Catalysed by hydroxymethylglutaryl-CoA lyase: AS202_16435.
* D-Glyceraldehyde 3-phosphate + Pyruvate <=> 1-Deoxy-D-xylulose 5-phosphate. Pyruvate + D-Glyceraldehyde 3-phosphate <=> 1-Deoxy-D-xylulose 5-phosphate + CO2 (R05636, EC 2.2.1.7). Catalysed by 1-deoxy-D-xylulose-5-phosphate synthase: AS202_08050.
* Oxaloacetate <=> L-Aspartate. L-Aspartate + 2-Oxoglutarate <=> Oxaloacetate + L-Glutamate (R00355, EC 2.6.1.1). Catalysed by aspartate aminotransferase: AS202_07610, AS202_16285.
* Coenzyme M 7-mercaptoheptanoylthreonine-phosphate heterodisulfide <=> Coenzyme B + Coenzyme M. Coenzyme M 7-mercaptoheptanoylthreonine-phosphate heterodisulfide + Dihydromethanophenazine <=> Coenzyme B + Coenzyme M + Methanophenazine (R04540, EC 1.8.98.1). Catalysed by heterodisulfide reductase subunit D: AS202_12695.
* Anthraniloyl-CoA <=> 2-Methylquinolin-4-ol. Anthraniloyl-CoA + 2 Malonyl-CoA <=> 2-Methylquinolin-4-ol + 3 CO2 + 3 CoA (R12049, EC 2.3.1.-). Catalysed by acyl carrier protein: AS202_04605, AS202_05485, AS202_05550.
* Indoleglycerol phosphate <=> Indole. Indoleglycerol phosphate <=> Indole + D-Glyceraldehyde 3-phosphate (R02340, EC 4.2.1.20). Catalysed by tryptophan synthase alpha chain: AS202_06490; tryptophan synthase beta chain: AS202_00580, AS202_06495.
* Nitrite <=> Nitric oxide. Nitric oxide + H2O + Ferricytochrome c <=> Nitrite + Ferrocytochrome c + H+ (R00783, EC 1.7.2.1). Catalysed by nitrite reductase (NO-forming): AS202_01770.
* Nitrite <=> Nitric oxide. Nitric oxide + H2O + Oxidized azurin <=> Nitrite + Reduced azurin + H+ (R00785, EC 1.7.2.1). Catalysed by nitrite reductase (NO-forming): AS202_01770.
* Nitric oxide <=> Nitrous oxide. 2 Nitric oxide + 2 Ferrocytochrome c + 2 H+ <=> Nitrous oxide + 2 Ferricytochrome c + H2O (R00294, EC 1.7.2.5). Catalysed by nitric oxide reductase subunit B: AS202_01800.
* Acetate <=> Acetyl-CoA. ATP + Acetate + CoA <=> AMP + Diphosphate + Acetyl-CoA (R00235, EC 6.2.1.1). Catalysed by acetyl-CoA synthetase: AS202_19535.
* L-Gulonate <=> L-Gulono-1,4-lactone. L-Gulono-1,4-lactone + H2O <=> L-Gulonate (R02933, EC 3.1.1.17). Catalysed by gluconolactonase: AS202_00270.
* 5,10-Methylenetetrahydrofolate <=> 5-Methyltetrahydrofolate. 5-Methyltetrahydrofolate + NAD+ <=> 5,10-Methylenetetrahydrofolate + NADH + H+ (R07168, EC 1.5.1.54). Catalysed by methylenetetrahydrofolate reductase (NADH): AS202_06980.
* 2-Oxo-3-hydroxy-4-phosphobutanoate <=> O-Phospho-4-hydroxy-L-threonine. O-Phospho-4-hydroxy-L-threonine + 2-Oxoglutarate <=> 2-Oxo-3-hydroxy-4-phosphobutanoate + L-Glutamate (R05085, EC 2.6.1.52). Catalysed by phosphoserine aminotransferase: AS202_10245.
* 3-Amino-2-oxopropyl phosphate <=> Pyridoxine phosphate. 3-Amino-2-oxopropyl phosphate + 1-Deoxy-D-xylulose 5-phosphate <=> Pyridoxine phosphate + Orthophosphate + 2 H2O (R05838, EC 2.6.99.2). Catalysed by pyridoxine 5-phosphate synthase: AS202_08335.
* Pyridoxine phosphate <=> Pyridoxal phosphate. Pyridoxine phosphate + Oxygen <=> Hydrogen peroxide + Pyridoxal phosphate (R00278, EC 1.4.3.5). Catalysed by pyridoxamine 5'-phosphate oxidase: AS202_17595.
* IMP <=> Inosine. IMP + H2O <=> Inosine + Orthophosphate (R01126, EC 3.1.3.5). Catalysed by 5'/3'-nucleotidase: AS202_07345.
* AMP <=> Adenosine. AMP + H2O <=> Adenosine + Orthophosphate (R00183, EC 3.1.3.5). Catalysed by 5'/3'-nucleotidase: AS202_07345.
* Inosine <=> Hypoxanthine. Inosine + Orthophosphate <=> Hypoxanthine + alpha-D-Ribose 1-phosphate (R01863, EC 2.4.2.1). Catalysed by purine-nucleoside phosphorylase: AS202_10490.
* Thiamin monophosphate <=> Thiamine. Thiamin monophosphate + H2O <=> Thiamine + Orthophosphate (R02135, EC 3.1.3.1, 3.1.3.100). Catalysed by alkaline phosphatase: AS202_13780; ribosome biogenesis GTPase / thiamine phosphate phosphatase: AS202_08860.
* Thiamine <=> Thiamin diphosphate. ATP + Thiamine <=> AMP + Thiamin diphosphate (R00619, EC 2.7.6.2). Catalysed by thiamine pyrophosphokinase: AS202_14450.
* 2-trans,6-trans-Farnesal <=> Farnesoic acid. 2-trans,6-trans-Farnesal + NAD+ + H2O <=> Farnesoic acid + NADH + H+ (R08146, EC 1.2.1.3). Catalysed by aldehyde dehydrogenase (NAD+): AS202_13070.
* ADP-glucose <=> Amylose. ADP-glucose + Amylose <=> ADP + Amylose (R02421, EC 2.4.1.21). Catalysed by starch synthase: AS202_06180.
* L-Threonine <=> 2-Oxobutanoate. L-Threonine <=> 2-Oxobutanoate + Ammonia (R00996, EC 4.3.1.19). Catalysed by threonine dehydratase: AS202_10020, AS202_17370.
* 7,8-Dihydroneopterin 3'-triphosphate <=> 6-Pyruvoyltetrahydropterin. 7,8-Dihydroneopterin 3'-triphosphate <=> 6-Pyruvoyltetrahydropterin + Triphosphate (R04286, EC 4.2.3.12). Catalysed by 6-pyruvoyltetrahydropterin/6-carboxytetrahydropterin synthase: AS202_01390, AS202_06710.
* Ammonia <=> L-Glutamine. ATP + L-Glutamate + Ammonia <=> ADP + Orthophosphate + L-Glutamine (R00253, EC 6.3.1.2). Catalysed by glutamine synthetase: AS202_14075.
* (2R)-3-Sulfolactate <=> 3-Sulfopyruvate. (2R)-3-Sulfolactate + NAD+ <=> 3-Sulfopyruvate + NADH + H+ (R07136, EC 1.1.1.37). Catalysed by malate dehydrogenase: AS202_12340.
* N-Acetylornithine <=> L-Ornithine. N-Acetylornithine + H2O <=> Acetate + L-Ornithine (R00669, EC 3.5.1.16). Catalysed by acetylornithine deacetylase: AS202_05125.
* L-Serine <=> Pyruvate. L-Serine <=> Pyruvate + Ammonia (R00220, EC 4.3.1.17, 4.3.1.19). Catalysed by L-serine dehydratase: AS202_11265; threonine dehydratase: AS202_10020, AS202_17370.
* 3-Aminopropanal <=> beta-Alanine. 3-Aminopropanal + NAD+ + H2O <=> beta-Alanine + NADH + H+ (R00904, EC 1.2.1.3). Catalysed by aldehyde dehydrogenase (NAD+): AS202_13070.
* 8-Amino-7-(carboxyamino)nonanoate <=> Dethiobiotin. 8-Amino-7-(carboxyamino)nonanoate + ATP <=> Dethiobiotin + ADP + Orthophosphate (R12934, EC 6.3.3.3). Catalysed by dethiobiotin synthetase: AS202_18185.
* UDP-2-acetamido-2-deoxy-alpha-D-ribo-hex-3-uluronate <=> UDP-2-acetamido-3-amino-2,3-dideoxy-alpha-D-glucuronate. UDP-2-acetamido-2-deoxy-alpha-D-ribo-hex-3-uluronate + L-Glutamate <=> UDP-2-acetamido-3-amino-2,3-dideoxy-alpha-D-glucuronate + 2-Oxoglutarate (R10141, EC 2.6.1.98). Catalysed by UDP-2-acetamido-2-deoxy-ribo-hexuluronate aminotransferase: AS202_08620, AS202_12440.
* N4-Acetylaminobutanal <=> 4-Acetamidobutanoate. N4-Acetylaminobutanal + NAD+ + H2O <=> 4-Acetamidobutanoate + NADH + H+ (R05050, EC 1.2.1.3). Catalysed by aldehyde dehydrogenase (NAD+): AS202_13070.
* (S)-Malate <=> Pyruvate + CO2. (S)-Malate + NADP+ <=> Pyruvate + CO2 + NADPH + H+ (R00216, EC 1.1.1.40). Catalysed by malate dehydrogenase (oxaloacetate-decarboxylating)(NADP+): AS202_08210.
* Sulfate <=> Adenylyl sulfate. ATP + Sulfate <=> Diphosphate + Adenylyl sulfate (R00529, EC 2.7.7.4). Catalysed by sulfate adenylyltransferase subunit 1: AS202_14745; sulfate adenylyltransferase subunit 2: AS202_14750.
* 3'-Phosphoadenylyl sulfate <=> Sulfite. Thioredoxin + 3'-Phosphoadenylyl sulfate <=> Thioredoxin disulfide + Sulfite + Adenosine 3',5'-bisphosphate (R02021, EC 1.8.4.8). Catalysed by phosphoadenosine phosphosulfate reductase: AS202_14755.
* UDP-alpha-D-galactose <=> UDP-glucose. UDP-glucose <=> UDP-alpha-D-galactose (R00291, EC 5.1.3.2). Catalysed by UDP-glucose 4-epimerase: AS202_12560, AS202_18690, AS202_18725.
* 1-Acyl-sn-glycerol 3-phosphate <=> Phosphatidate. Phosphatidate + CoA <=> 1-Acyl-sn-glycerol 3-phosphate + Acyl-CoA (R02241, EC 2.3.1.51). Catalysed by 1-acyl-sn-glycerol-3-phosphate acyltransferase: AS202_04660, AS202_05775.
* 2,5-Dioxopentanoate <=> 2-Oxoglutarate. 2,5-Dioxopentanoate + NADP+ + H2O <=> 2-Oxoglutarate + NADPH + H+ (R00264, EC 1.2.1.3). Catalysed by aldehyde dehydrogenase (NAD+): AS202_13070.
* 1,6-Anhydro-N-acetyl-beta-muramate <=> N-Acetylmuramic acid 6-phosphate. ATP + 1,6-Anhydro-N-acetyl-beta-muramate + H2O <=> ADP + N-Acetylmuramic acid 6-phosphate (R12755, EC 2.7.1.170). Catalysed by anhydro-N-acetylmuramic acid kinase: AS202_00370.
* Prephenate <=> 3-(4-Hydroxyphenyl)pyruvate. Prephenate + NAD+ <=> 3-(4-Hydroxyphenyl)pyruvate + CO2 + NADH + H+ (R01728, EC 1.3.1.12). Catalysed by prephenate dehydrogenase: AS202_06805.
* Succinate semialdehyde <=> Succinate. Succinate semialdehyde + NAD+ + H2O <=> Succinate + NADH + H+ (R00713, EC 1.2.1.16). Catalysed by succinate-semialdehyde dehydrogenase / glutarate-semialdehyde dehydrogenase: AS202_06135, AS202_15955.
* Succinate semialdehyde <=> Succinate. Succinate semialdehyde + NADP+ + H2O <=> Succinate + NADPH + H+ (R00714, EC 1.2.1.16, 1.2.1.79). Catalysed by succinate-semialdehyde dehydrogenase / glutarate-semialdehyde dehydrogenase: AS202_06135, AS202_15955.
* alpha-D-Glucose 6-phosphate <=> D-Glucose 1-phosphate. D-Glucose 1-phosphate <=> alpha-D-Glucose 6-phosphate (R00959, EC 5.4.2.2). Catalysed by phosphoglucomutase: AS202_00525.
* L-Ornithine <=> D-Ornithine (R00672, EC 5.1.1.12). Catalysed by ornithine racemase: AS202_13885.
* L-Arogenate <=> L-Phenylalanine. L-Arogenate <=> L-Phenylalanine + H2O + CO2 (R00691, EC 4.2.1.51). Catalysed by prephenate dehydratase: AS202_17540.
* L-Glutamate 5-semialdehyde <=> L-Glutamate. L-Glutamate 5-semialdehyde + NADP+ + H2O <=> L-Glutamate + NADPH + H+ (R13148, EC 1.2.1.88). Catalysed by 1-pyrroline-5-carboxylate dehydrogenase: AS202_07590.
* D-Glucose 1-phosphate <=> D-Glucose 6-phosphate (R08639, EC 5.4.2.2). Catalysed by phosphoglucomutase: AS202_00525.
* UDP-N-acetyl-alpha-D-glucosamine <=> UDP-N-acetyl-D-mannosamine (R00420, EC 5.1.3.14). Catalysed by UDP-N-acetylglucosamine 2-epimerase (non-hydrolysing): AS202_18645.
* Hexadecanoic acid <=> Palmitoyl-CoA. ATP + Hexadecanoic acid + CoA <=> AMP + Palmitoyl-CoA + Diphosphate (R01280, EC 6.2.1.3). Catalysed by long-chain-fatty-acid---CoA ligase: AS202_12955.
* Ubiquinone + NADH + H+ => Ubiquinol + NAD+. Ubiquinone + NADH + H+ + 4 H+ <=> Ubiquinol + NAD+ + 4 H+ (R11945, EC 7.1.1.2). Catalysed by NADH-quinone oxidoreductase subunit A: AS202_06600; NADH-quinone oxidoreductase subunit B: AS202_06595; NADH-quinone oxidoreductase subunit C: AS202_06590; NADH-quinone oxidoreductase subunit D: AS202_06585; NADH-quinone oxidoreductase subunit E: AS202_06580; NADH-quinone oxidoreductase subunit F: AS202_06575; NADH-quinone oxidoreductase subunit G: AS202_06570; NADH-quinone oxidoreductase subunit H: AS202_06565; NADH-quinone oxidoreductase subunit I: AS202_06560; NADH-quinone oxidoreductase subunit J: AS202_06555; NADH-quinone oxidoreductase subunit K: AS202_06550; NADH-quinone oxidoreductase subunit L: AS202_06545; NADH-quinone oxidoreductase subunit M: AS202_06540; NADH-quinone oxidoreductase subunit N: AS202_06535.
* D-Ribose 5-phosphate <=> 5-Phospho-alpha-D-ribose 1-diphosphate. ATP + D-Ribose 5-phosphate <=> AMP + 5-Phospho-alpha-D-ribose 1-diphosphate (R01049, EC 2.7.6.1). Catalysed by ribose-phosphate pyrophosphokinase: AS202_04840.
* 2-Oxoadipate <=> Glutaryl-CoA. 2-Oxoadipate + CoA + NAD+ <=> Glutaryl-CoA + CO2 + NADH + H+ (R01933, EC 1.2.1.-). Catalysed by dihydrolipoyl dehydrogenase: AS202_09425, AS202_14465; 2-oxoglutarate dehydrogenase E2 component (dihydrolipoamide succinyltransferase): AS202_02050, AS202_07945.
* Malonyl-[acyl-carrier protein] + Hexadecanoyl-[acp] <=> 3-Oxostearoyl-[acp]. Hexadecanoyl-[acp] + Malonyl-[acyl-carrier protein] <=> 3-Oxostearoyl-[acp] + Acyl-carrier protein + CO2 (R07762, EC 2.3.1.179, 2.3.1.41). Catalysed by 3-oxoacyl-[acyl-carrier-protein] synthase I: AS202_05555; 3-oxoacyl-[acyl-carrier-protein] synthase II: AS202_04600, AS202_05475, AS202_05480, AS202_17075.
* 3-Oxostearoyl-[acp] <=> (3R)-3-Hydroxyoctadecanoyl-[acyl-carrier protein]. 3-Oxostearoyl-[acp] + NADPH + H+ <=> (3R)-3-Hydroxyoctadecanoyl-[acyl-carrier protein] + NADP+ (R07763, EC 1.1.1.100). Catalysed by 3-oxoacyl-[acyl-carrier protein] reductase: AS202_05560, AS202_19090.
* (3R)-3-Hydroxyoctadecanoyl-[acyl-carrier protein] <=> (2E)-Octadecenoyl-[acp]. (3R)-3-Hydroxyoctadecanoyl-[acyl-carrier protein] <=> (2E)-Octadecenoyl-[acp] + H2O (R07764, EC 2.3.1.-, 4.2.1.-). Catalysed by 3-hydroxyacyl-[acyl-carrier-protein] dehydratase: AS202_05445.
* (2E)-Octadecenoyl-[acp] <=> Octadecanoyl-[acyl-carrier protein]. (2E)-Octadecenoyl-[acp] + NADH + H+ <=> Octadecanoyl-[acyl-carrier protein] + NAD+ (R07765, EC 1.3.1.9). Catalysed by enoyl-[acyl-carrier protein] reductase II: AS202_19530.
* Retinol <=> Retinal. Retinol + NAD+ <=> Retinal + NADH + H+ (R02124, EC 1.1.1.1). Catalysed by alcohol dehydrogenase, propanol-preferring: AS202_17980.
* CoA <=> Acyl-carrier protein. CoA + Apo-[acyl-carrier protein] <=> Adenosine 3',5'-bisphosphate + Acyl-carrier protein (R01625, EC 2.7.8.-). Catalysed by 4'-phosphopantetheinyl transferase: AS202_03965.
* Acyl-carrier protein <=> Pantetheine 4'-phosphate. Acyl-carrier protein + H2O <=> Pantetheine 4'-phosphate + Apo-[acyl-carrier protein] (R01623, EC 3.1.4.14). Catalysed by acyl carrier protein phosphodiesterase: AS202_16480.
* Hexadecanoyl-[acp] <=> Hexadecenoyl-[acyl-carrier protein]. Hexadecanoyl-[acp] + 2 Reduced ferredoxin + Oxygen + 2 H+ <=> Hexadecenoyl-[acyl-carrier protein] + 2 Oxidized ferredoxin + 2 H2O (R08161, EC 1.14.19.2). Catalysed by acyl-[acyl-carrier protein] desaturase: AS202_04655.
* Acetoacetyl-CoA <=> Acetoacetate. Succinyl-CoA + Acetoacetate <=> Succinate + Acetoacetyl-CoA (R00410, EC 2.8.3.5). Catalysed by 3-oxoacid CoA-transferase subunit A: AS202_05990; 3-oxoacid CoA-transferase subunit B: AS202_05995.
* Acetoacetyl-CoA <=> (S)-3-Hydroxybutanoyl-CoA. (S)-3-Hydroxybutanoyl-CoA + NADP+ <=> Acetoacetyl-CoA + NADPH + H+ (R01976, EC 1.1.1.157). Catalysed by 3-hydroxybutyryl-CoA dehydrogenase: AS202_18930.
* Crotonoyl-CoA <=> Butanoyl-CoA. Butanoyl-CoA + NAD+ <=> Crotonoyl-CoA + NADH + H+ (R01171, EC 1.3.1.44). Catalysed by enoyl-[acyl-carrier protein] reductase / trans-2-enoyl-CoA reductase (NAD+): AS202_00390.
